Valine, leucine, and isoleucine metabolism in Actinobacillus pleuropneumoniae serovar 10 str D13039
Subsystem of AGORA2 Actinobacillus pleuropneumoniae serovar 10 str D13039, a genome-scale metabolic model of Actinobacillus pleuropneumoniae serovar 10 str D13039, version 2.01. It holds 28 reactions and 26 genes.

1. (2S)-alpha-Leucine 2,3-aminomutase (ALAM)
   L-leucine <-> (3R)-beta-Leucine  (cytosol)
   Genes: APPSER10_RS05280 or WP_005612424.1

2. dihydroxy-acid dehydratase (2,3-dihydroxy-3-methylbutanoate) (DHAD1), EC 4.2.1.9
   (R)-2,3-Dihydroxy-3-methylbutanoate -> 3-methyl-2-oxobutanoate + H2O  (cytosol)
   Genes: 754259.3.124.peg

3. 3-methyl-2-oxobutanoate synthase (3MOBS), EC 2.3.3.13, 4.1.3.12
   3-Carboxy-3-hydroxy-4-methylpentanoate + CoA + H+ <-> 3-methyl-2-oxobutanoate + Acetyl-CoA + H2O  (cytosol)
   Genes: 754259.3.449.peg

4. Valine Transaminase (VALTA), EC 2.6.1.42, 2.6.1.6
   2-Oxoglutarate + L-valine <-> 3-methyl-2-oxobutanoate + L-glutamate  (cytosol)
   Genes: 754259.3.99_18.peg

5. Isoleucine Transaminase (ILETA), EC 2.6.1.42
   2-Oxoglutarate + L-isoleucine <-> 3-methyl-2-oxopentanoate + L-glutamate  (cytosol)
   Genes: 754259.3.99_18.peg

6. 2-oxoisovalerate dehydrogenase (acylating; 3-methyl-2-oxopentanoate) (OIVD3), EC 1.2.1.25
   3-methyl-2-oxopentanoate + CoA + NAD+ -> 2-methylbutanoyl-CoA(4-) + CO2 + NADH  (cytosol)

7. Leucine Transaminase (LEUTA), EC 2.6.1.42, 2.6.1.6, 2.6.1.67
   2-Oxoglutarate + L-leucine <-> 4-methyl-2-oxopentanoate + L-glutamate  (cytosol)
   Genes: 754259.3.99_18.peg

8. 2-oxoisovalerate dehydrogenase (acylating; 4-methyl-2-oxopentaoate) (OIVD1r), EC 1.2.1.25
   4-methyl-2-oxopentanoate + CoA + NAD+ <-> CO2 + Isovaleryl-CoA + NADH  (cytosol)

9. 3 hydroxyisobutyrate dehydrogenase (HIBD), EC 1.1.1.31
   3-hydroxy-2-methylpropanoate + NAD+ -> 2-methyl-3-oxopropanoate + H+ + NADH  (cytosol)
   Genes: APPSER10_RS06090 or APPSER10_RS04595 or APPSER10_RS06090

10. (2R,3S)-3-methylmalate:NAD+ oxidoreductase (IPMD2)
   D-erythro-3-Methylmalate + NAD+ -> 2-Oxobutanoate + CO2 + NADH  (cytosol)
   Genes: 754259.3.493.peg

11. (S)-2-Aceto-2-hydroxybutanoate pyruvate-lyase (carboxylating) (ACHBPL), EC 2.2.1.6
   2-Oxobutanoate + Hydroxy ethyl Thiamin diphosphate <-> (S)-2-Aceto-2-hydroxybutanoate + Thiamine diphosphate  (cytosol)
   Genes: 754259.3.125_7.peg or 754259.3.126_6.peg or 754259.3.758_6.peg or 754259.3.759_7.peg

12. (S)-2-Aceto-2-hydroxybutanoate isomerase (2AHBUTI), EC 1.1.1.86, 5.4.99.3
   (S)-2-Aceto-2-hydroxybutanoate <-> (R)-3-Hydroxy-3-methyl-2-oxopentanoate  (cytosol)
   Genes: (WP_005613421.1 or APPSER10_RS09660) or (APPSER10_RS09660 or WP_005613421.1)

13. (R)-2,3-Dihydroxy-3-methylpentanoate:NADP+ oxidoreductase (23DHMPO), EC 1.1.1.86
   (R)-2,3-Dihydroxy-3-methylpentanoate + NADP+ <-> (R)-3-Hydroxy-3-methyl-2-oxopentanoate + H+ + NADPH  (cytosol)
   Genes: (APPSER10_RS09660 or WP_005613421.1) or (WP_005613421.1 or APPSER10_RS09660)

14. ketol-acid reductoisomerase (2-Acetolactate) (KARA2), EC 1.1.1.86
   (S)-2-Aceto-2-hydroxybutanoate + H+ + NADPH <-> (R)-2,3-Dihydroxy-3-methylpentanoate + NADP+  (cytosol)
   Genes: 754259.3.1949.peg

15. Dihydroxy-acid dehydratase (2,3-dihydroxy-3-methylpentanoate) (DHAD2), EC 4.2.1.9
   (R)-2,3-Dihydroxy-3-methylpentanoate -> 3-methyl-2-oxopentanoate + H2O  (cytosol)
   Genes: 754259.3.124.peg

16. pyruvatethiamin diphosphate acetaldehydetransferase (ACLS_a), EC 2.2.1.6
   H+ + Pyruvate + Thiamine diphosphate -> CO2 + Hydroxy ethyl Thiamin diphosphate  (cytosol)
   Genes: ((ilvN or APPSER10_RS03645 or APPSER10_RS00620) and (APPSER10_RS03640 or APPSER10_RS00625)) or APPSER10_RS03890 or (DRF63_RS03870 or WP_011848314.1)

17. 2-Acetolactate pyruvate-lyase (carboxylating) (ACLS_b), EC 2.2.1.6
   (S)-2-Acetolactate + Thiamine diphosphate <-> Hydroxy ethyl Thiamin diphosphate + Pyruvate  (cytosol)
   Genes: 754259.3.125_7.peg or 754259.3.126_6.peg or 754259.3.758_6.peg or 754259.3.759_7.peg

18. acetolactate synthase (ACLS), EC 2.2.1.6
   H+ + 2 Pyruvate -> (S)-2-Acetolactate + CO2  (cytosol)
   Genes: DRF63_RS03870 or WP_011848314.1

19. (S)-2-Acetolactate isomerase (ALACI), EC 5.4.99.3, 1.1.1.86
   (S)-2-Acetolactate <-> 2-Oxo-3-hydroxyisovalerate  (cytosol)
   Genes: 754259.3.1949.peg

20. ketol-acid reductoisomerase (2,3-dihydroxy-3-methylbutanoate) (KARA3), EC 1.1.1.86
   (R)-2,3-Dihydroxy-3-methylbutanoate + NADP+ <-> 2-Oxo-3-hydroxyisovalerate + H+ + NADPH  (cytosol)
   Genes: 754259.3.1949.peg

21. ketol-acid reductoisomerase (2,3-dihydroxy-3-methylbutanoate) (KARA1), EC 1.1.1.86
   (R)-2,3-Dihydroxy-3-methylbutanoate + NADP+ <-> (S)-2-Acetolactate + H+ + NADPH  (cytosol)
   Genes: 754259.3.1949.peg

22. Lipoamide synthase (LPAMS), EC 1.2.4.1
   S-Acetyldihydrolipoamide + Thiamine diphosphate -> Hydroxy ethyl Thiamin diphosphate + lipoamide  (cytosol)
   Genes: APPSER10_RS03890

23. 3-isopropylmalate dehydrogenase (EC 1.1.1.85) (IPMDr)
   3-Carboxy-2-hydroxy-4-methylpentanoate + NAD+ <-> 3-Carboxy-4-methyl-2-oxopentanoate + H+ + NADH  (cytosol)
   Genes: 754259.3.493.peg

24. 2-Oxo-4-methyl-3-carboxypentanoate decarboxylation (OMCDC), EC 1.1.1.85
   3-Carboxy-4-methyl-2-oxopentanoate + H+ -> 4-methyl-2-oxopentanoate + CO2  (cytosol)

25. 3-isopropylmalate dehydratase (IPPMIa), EC 4.2.1.33
   3-Carboxy-2-hydroxy-4-methylpentanoate <-> 2-Isopropylmaleate + H2O  (cytosol)
   Genes: 754259.3.169_16.peg or 754259.3.170_15.peg

26. 2-isopropylmalate hydratase (IPPMIb), EC 4.2.1.33
   2-Isopropylmaleate + H2O <-> 3-Carboxy-3-hydroxy-4-methylpentanoate  (cytosol)
   Genes: 754259.3.169_16.peg or 754259.3.170_15.peg

27. 2-Methylacetyl-CoA thiolase (MACCOAT), EC 2.3.1.16
   2-methylacetoacetyl-CoA(4-) + CoA -> Acetyl-CoA + Propanoyl-CoA  (cytosol)
   Genes: APPSER10_RS04590

28. (2R,3S)-2-methylmalyl-CoA hydro-lyase (2-methylfumaryl-CoA-forming) (MMCOAHL)
   L-erythro-3-Methylmalyl-CoA <-> H2O + H+ + Mesaconyl-CoA  (cytosol)
   Genes: APPSER10_RS04595